Metabolic pathways - Dehalogenimonas lykanthroporepellens (part 1 of 4)
KEGG pathway dly01100
Organism: Dehalogenimonas lykanthroporepellens (Prokaryotes > Bacteria > Chloroflexota > Dehalogenimonas)
The steps and any description are KEGG's general ones. This genome's genes are matched to them by orthology.
Class: Pathway map

## Valine/isoleucine biosynthesis, pyruvate => valine / 2-oxobutanoate => isoleucine (module M00019, complete in this genome)
Step 1: Pyruvate <=> (S)-2-Acetolactate. (S)-2-Acetolactate + CO2 <=> 2 Pyruvate (R00226, EC 2.2.1.6). Catalysed by acetolactate synthase I/II/III large subunit: Dehly_0666; acetolactate synthase I/III small subunit: Dehly_0667.
Step 2: (S)-2-Acetolactate <=> 3-Hydroxy-3-methyl-2-oxobutanoic acid (R05071, EC 1.1.1.86). Catalysed by ketol-acid reductoisomerase: Dehly_0668.
Step 3: 3-Hydroxy-3-methyl-2-oxobutanoic acid => (R)-2,3-Dihydroxy-3-methylbutanoate. (R)-2,3-Dihydroxy-3-methylbutanoate + NADP+ <=> 3-Hydroxy-3-methyl-2-oxobutanoic acid + NADPH + H+ (R04440, EC 1.1.1.86). Catalysed by ketol-acid reductoisomerase: Dehly_0668.
- Alternative to steps 2-3: (S)-2-Acetolactate => (R)-2,3-Dihydroxy-3-methylbutanoate. (R)-2,3-Dihydroxy-3-methylbutanoate + NADP+ <=> (S)-2-Acetolactate + NADPH + H+ (R04439, EC 1.1.1.86). Catalysed by ketol-acid reductoisomerase: Dehly_0668.
Step 4: (R)-2,3-Dihydroxy-3-methylbutanoate <=> 3-Methyl-2-oxobutanoic acid. (R)-2,3-Dihydroxy-3-methylbutanoate <=> 3-Methyl-2-oxobutanoic acid + H2O (R04441, EC 4.2.1.9). Catalysed by dihydroxy-acid dehydratase: Dehly_0665.
Step 5: 3-Methyl-2-oxobutanoic acid <=> L-Valine. L-Valine + 2-Oxoglutarate <=> 3-Methyl-2-oxobutanoic acid + L-Glutamate (R01214, EC 2.6.1.42). Catalysed by branched-chain amino acid aminotransferase: Dehly_1382.
Step 6: New starting compound: 2-Oxobutanoate <=> (S)-2-Aceto-2-hydroxybutanoate. Pyruvate + 2-Oxobutanoate <=> (S)-2-Aceto-2-hydroxybutanoate + CO2 (R08648, EC 2.2.1.6). Catalysed by acetolactate synthase I/II/III large subunit: Dehly_0666; acetolactate synthase I/III small subunit: Dehly_0667.
Step 7: (S)-2-Aceto-2-hydroxybutanoate <=> (R)-3-Hydroxy-3-methyl-2-oxopentanoate (R05069, EC 1.1.1.86). Catalysed by ketol-acid reductoisomerase: Dehly_0668.
Step 8: (R)-3-Hydroxy-3-methyl-2-oxopentanoate => (R)-2,3-Dihydroxy-3-methylpentanoate. (R)-2,3-Dihydroxy-3-methylpentanoate + NADP+ <=> (R)-3-Hydroxy-3-methyl-2-oxopentanoate + NADPH + H+ (R05068, EC 1.1.1.86). Catalysed by ketol-acid reductoisomerase: Dehly_0668.
Step 9: (R)-2,3-Dihydroxy-3-methylpentanoate <=> (S)-3-Methyl-2-oxopentanoic acid. (R)-2,3-Dihydroxy-3-methylpentanoate <=> (S)-3-Methyl-2-oxopentanoic acid + H2O (R05070, EC 4.2.1.9). Catalysed by dihydroxy-acid dehydratase: Dehly_0665.
Step 10: (S)-3-Methyl-2-oxopentanoic acid <=> L-Isoleucine. L-Isoleucine + 2-Oxoglutarate <=> (S)-3-Methyl-2-oxopentanoic acid + L-Glutamate (R02199, EC 2.6.1.42). Catalysed by branched-chain amino acid aminotransferase: Dehly_1382.

## Cobalamin biosynthesis, cobyrinate a,c-diamide => cobalamin (module M00122, complete in this genome)
Step 1: Cob(II)yrinate a,c diamide <=> Adenosyl cobyrinate a,c diamide. 2 ATP + 2 Cob(II)yrinate a,c diamide + [Reduced NADPH---hemoprotein reductase] <=> 2 Triphosphate + 2 Adenosyl cobyrinate a,c diamide + [Oxidized NADPH---hemoprotein reductase] (R12184, EC 2.5.1.17). Catalysed by cob(I)alamin adenosyltransferase: Dehly_0580, Dehly_1006.
Step 2: Adenosyl cobyrinate a,c diamide <=> Adenosyl cobyrinate hexaamide. Adenosyl cobyrinate a,c diamide + 4 L-Glutamine + 4 ATP + 4 H2O <=> Adenosyl cobyrinate hexaamide + 4 L-Glutamate + 4 Orthophosphate + 4 ADP (R05225, EC 6.3.5.10). Catalysed by adenosylcobyric acid synthase: Dehly_0845.
Step 3: Adenosyl cobyrinate hexaamide <=> Adenosyl cobinamide. ATP + Adenosyl cobyrinate hexaamide + (R)-1-Aminopropan-2-ol <=> ADP + Orthophosphate + Adenosyl cobinamide (R07302, EC 6.3.1.10). Catalysed by adenosylcobinamide-phosphate synthase: Dehly_0714.
Step 4: Adenosyl cobinamide <=> Adenosyl cobinamide phosphate. Adenosyl cobinamide + ATP <=> Adenosyl cobinamide phosphate + ADP (R05221, EC 2.7.1.156). Catalysed by adenosylcobinamide kinase / adenosylcobinamide-phosphate guanylyltransferase: Dehly_0709. Alternatively: Adenosyl cobinamide + GTP <=> Adenosyl cobinamide phosphate + GDP (R06558, EC 2.7.1.156). Catalysed by adenosylcobinamide kinase / adenosylcobinamide-phosphate guanylyltransferase: Dehly_0709.
- Alternative to steps 3-4: Adenosyl cobyrinate hexaamide <=> Adenosyl cobinamide phosphate. Adenosyl cobyrinate hexaamide + D-1-Aminopropan-2-ol O-phosphate + ATP <=> Adenosyl cobinamide phosphate + ADP + Orthophosphate (R06529, EC 6.3.1.10). Catalysed by adenosylcobinamide-phosphate synthase: Dehly_0714.
Step 5: Adenosyl cobinamide phosphate <=> Adenosine-GDP-cobinamide. Adenosyl cobinamide phosphate + GTP <=> Adenosine-GDP-cobinamide + Diphosphate (R05222, EC 2.7.7.62). Catalysed by adenosylcobinamide kinase / adenosylcobinamide-phosphate guanylyltransferase: Dehly_0709.
Step 6: New starting compound: Dimethylbenzimidazole <=> N1-(5-Phospho-alpha-D-ribosyl)-5,6-dimethylbenzimidazole. Nicotinate D-ribonucleotide + Dimethylbenzimidazole <=> Nicotinate + N1-(5-Phospho-alpha-D-ribosyl)-5,6-dimethylbenzimidazole + H+ (R04148, EC 2.4.2.21). Catalysed by nicotinate-nucleotide--dimethylbenzimidazole phosphoribosyltransferase: Dehly_0712.
Step 7: N1-(5-Phospho-alpha-D-ribosyl)-5,6-dimethylbenzimidazole <=> alpha-Ribazole. N1-(5-Phospho-alpha-D-ribosyl)-5,6-dimethylbenzimidazole + H2O <=> alpha-Ribazole + Orthophosphate (R04594, EC 3.1.3.73). Catalysed by alpha-ribazole phosphatase: Dehly_0710.
Step 8: Adenosine-GDP-cobinamide + alpha-Ribazole <=> Cobamide coenzyme. Cobamide coenzyme + GMP <=> Adenosine-GDP-cobinamide + alpha-Ribazole (R05223, EC 2.7.8.26). Catalysed by adenosylcobinamide-GDP ribazoletransferase: Dehly_0711.

## Lysine biosynthesis, DAP aminotransferase pathway, aspartate => lysine (module M00527, complete in this genome)
Step 1: L-Aspartate <=> 4-Phospho-L-aspartate. ATP + L-Aspartate <=> ADP + 4-Phospho-L-aspartate (R00480, EC 2.7.2.4). Catalysed by aspartate kinase: Dehly_0042.
Step 2: 4-Phospho-L-aspartate <=> L-Aspartate 4-semialdehyde. L-Aspartate 4-semialdehyde + Orthophosphate + NADP+ <=> 4-Phospho-L-aspartate + NADPH + H+ (R02291, EC 1.2.1.11). Catalysed by aspartate-semialdehyde dehydrogenase: Dehly_0532.
Step 3: L-Aspartate 4-semialdehyde <=> (2S,4S)-4-Hydroxy-2,3,4,5-tetrahydrodipicolinate. L-Aspartate 4-semialdehyde + Pyruvate <=> (2S,4S)-4-Hydroxy-2,3,4,5-tetrahydrodipicolinate + H2O (R10147, EC 4.3.3.7). Catalysed by 4-hydroxy-tetrahydrodipicolinate synthase: Dehly_0531.
Step 4: (2S,4S)-4-Hydroxy-2,3,4,5-tetrahydrodipicolinate <=> 2,3,4,5-Tetrahydrodipicolinate. 2,3,4,5-Tetrahydrodipicolinate + NAD+ + H2O <=> (2S,4S)-4-Hydroxy-2,3,4,5-tetrahydrodipicolinate + NADH + H+ (R04198, EC 1.17.1.8). Catalysed by 4-hydroxy-tetrahydrodipicolinate reductase: Dehly_0533. Alternatively: 2,3,4,5-Tetrahydrodipicolinate + NADP+ + H2O <=> (2S,4S)-4-Hydroxy-2,3,4,5-tetrahydrodipicolinate + NADPH + H+ (R04199, EC 1.17.1.8). Catalysed by 4-hydroxy-tetrahydrodipicolinate reductase: Dehly_0533.
Step 5: 2,3,4,5-Tetrahydrodipicolinate <=> LL-2,6-Diaminoheptanedioate. LL-2,6-Diaminoheptanedioate + 2-Oxoglutarate <=> 2,3,4,5-Tetrahydrodipicolinate + L-Glutamate + H2O (R07613, EC 2.6.1.83). Catalysed by LL-diaminopimelate aminotransferase: Dehly_0696.
Step 6: LL-2,6-Diaminoheptanedioate <=> meso-2,6-Diaminoheptanedioate (R02735, EC 5.1.1.7). Catalysed by diaminopimelate epimerase: Dehly_0697.
Step 7: meso-2,6-Diaminoheptanedioate <=> L-Lysine. meso-2,6-Diaminoheptanedioate <=> L-Lysine + CO2 (R00451, EC 4.1.1.20). Catalysed by diaminopimelate decarboxylase: Dehly_0692.

## Shikimate pathway, phosphoenolpyruvate + erythrose-4P => chorismate (module M00022, complete in this genome)
Step 1: Phosphoenolpyruvate + D-Erythrose 4-phosphate <=> 2-Dehydro-3-deoxy-D-arabino-heptonate 7-phosphate. Phosphoenolpyruvate + D-Erythrose 4-phosphate + H2O <=> 2-Dehydro-3-deoxy-D-arabino-heptonate 7-phosphate + Orthophosphate (R01826, EC 2.5.1.54). Catalysed by 3-deoxy-7-phosphoheptulonate synthase: Dehly_0136, Dehly_0225.
Step 2: 2-Dehydro-3-deoxy-D-arabino-heptonate 7-phosphate <=> 3-Dehydroquinate. 2-Dehydro-3-deoxy-D-arabino-heptonate 7-phosphate <=> 3-Dehydroquinate + Orthophosphate (R03083, EC 4.2.3.4). Catalysed by 3-dehydroquinate synthase: Dehly_0115, Dehly_0224.
Step 3: 3-Dehydroquinate <=> 3-Dehydroshikimate. 3-Dehydroquinate <=> 3-Dehydroshikimate + H2O (R03084, EC 4.2.1.10). Catalysed by 3-dehydroquinate dehydratase I: Dehly_0223.
Step 4: 3-Dehydroshikimate <=> Shikimate. Shikimate + NADP+ <=> 3-Dehydroshikimate + NADPH + H+ (R02413, EC 1.1.1.25). Catalysed by shikimate dehydrogenase: Dehly_0222.
Step 5: Shikimate <=> Shikimate 3-phosphate. ATP + Shikimate <=> ADP + Shikimate 3-phosphate (R02412, EC 2.7.1.71). Catalysed by shikimate kinase: Dehly_0221.
Step 6: Shikimate 3-phosphate <=> 5-O-(1-Carboxyvinyl)-3-phosphoshikimate. Phosphoenolpyruvate + Shikimate 3-phosphate <=> Orthophosphate + 5-O-(1-Carboxyvinyl)-3-phosphoshikimate (R03460, EC 2.5.1.19). Catalysed by 3-phosphoshikimate 1-carboxyvinyltransferase: Dehly_0220.
Step 7: 5-O-(1-Carboxyvinyl)-3-phosphoshikimate <=> Chorismate. 5-O-(1-Carboxyvinyl)-3-phosphoshikimate <=> Chorismate + Orthophosphate (R01714, EC 4.2.3.5). Catalysed by chorismate synthase: Dehly_0219.

## Tryptophan biosynthesis, chorismate => tryptophan (module M00023, complete in this genome)
Step 1: Chorismate <=> Anthranilate. Chorismate + Ammonia <=> Anthranilate + Pyruvate + H2O (R00985, EC 4.1.3.27). Catalysed by anthranilate synthase component I: Dehly_0494; anthranilate synthase component II: Dehly_0495. Alternatively: Chorismate + L-Glutamine <=> Anthranilate + Pyruvate + L-Glutamate (R00986, EC 4.1.3.27). Catalysed by anthranilate synthase component I: Dehly_0494; anthranilate synthase component II: Dehly_0495.
Step 2: Anthranilate <=> N-(5-Phospho-D-ribosyl)anthranilate. N-(5-Phospho-D-ribosyl)anthranilate + Diphosphate <=> Anthranilate + 5-Phospho-alpha-D-ribose 1-diphosphate (R01073, EC 2.4.2.18). Catalysed by anthranilate phosphoribosyltransferase: Dehly_0496.
Step 3: N-(5-Phospho-D-ribosyl)anthranilate <=> 1-(2-Carboxyphenylamino)-1-deoxy-D-ribulose 5-phosphate (R03509, EC 5.3.1.24). Catalysed by phosphoribosylanthranilate isomerase: Dehly_0498.
Step 4: 1-(2-Carboxyphenylamino)-1-deoxy-D-ribulose 5-phosphate <=> Indoleglycerol phosphate. 1-(2-Carboxyphenylamino)-1-deoxy-D-ribulose 5-phosphate <=> Indoleglycerol phosphate + CO2 + H2O (R03508, EC 4.1.1.48). Catalysed by indole-3-glycerol phosphate synthase: Dehly_0497.
Step 5: Indoleglycerol phosphate <=> L-Tryptophan. L-Serine + Indoleglycerol phosphate <=> L-Tryptophan + D-Glyceraldehyde 3-phosphate + H2O (R02722, EC 4.2.1.20). Catalysed by tryptophan synthase alpha chain: Dehly_0500; tryptophan synthase beta chain: Dehly_0499; tryptophan synthase beta chain: Dehly_0648.

## Ornithine biosynthesis, glutamate => ornithine (module M00028, complete in this genome)
Step 1: L-Glutamate <=> N-Acetyl-L-glutamate. Acetyl-CoA + L-Glutamate <=> CoA + N-Acetyl-L-glutamate (R00259, EC 2.3.1.1). Catalysed by amino-acid N-acetyltransferase: Dehly_0366; glutamate N-acetyltransferase / amino-acid N-acetyltransferase: Dehly_0926.
Step 2: N-Acetyl-L-glutamate <=> N-Acetyl-L-glutamate 5-phosphate. ATP + N-Acetyl-L-glutamate <=> ADP + N-Acetyl-L-glutamate 5-phosphate (R02649, EC 2.7.2.8). Catalysed by acetylglutamate kinase: Dehly_0925.
Step 3: N-Acetyl-L-glutamate 5-phosphate <=> N-Acetyl-L-glutamate 5-semialdehyde. N-Acetyl-L-glutamate 5-semialdehyde + Orthophosphate + NADP+ <=> N-Acetyl-L-glutamate 5-phosphate + NADPH + H+ (R03443, EC 1.2.1.38). Catalysed by N-acetyl-gamma-glutamyl-phosphate reductase: Dehly_1121.
Step 4: N-Acetyl-L-glutamate 5-semialdehyde <=> N-Acetylornithine. N-Acetylornithine + 2-Oxoglutarate <=> N-Acetyl-L-glutamate 5-semialdehyde + L-Glutamate (R02283, EC 2.6.1.11). Catalysed by acetylornithine/N-succinyldiaminopimelate aminotransferase: Dehly_0924.
Step 5: N-Acetylornithine <=> L-Ornithine. N-Acetylornithine + L-Glutamate <=> L-Ornithine + N-Acetyl-L-glutamate (R02282, EC 2.3.1.35). Catalysed by glutamate N-acetyltransferase / amino-acid N-acetyltransferase: Dehly_0926.

## Guanine ribonucleotide biosynthesis, IMP => GDP,GTP (module M00050, complete in this genome)
Step 1: IMP <=> Xanthosine 5'-phosphate. IMP + NAD+ + H2O <=> Xanthosine 5'-phosphate + NADH + H+ (R01130, EC 1.1.1.205). Catalysed by IMP dehydrogenase: Dehly_0137.
Step 2: Xanthosine 5'-phosphate <=> GMP. ATP + Xanthosine 5'-phosphate + Ammonia <=> AMP + Diphosphate + GMP (R01230, EC 6.3.5.2). Catalysed by GMP synthase (glutamine-hydrolysing): Dehly_0662. Alternatively: ATP + Xanthosine 5'-phosphate + L-Glutamine + H2O <=> AMP + Diphosphate + GMP + L-Glutamate (R01231, EC 6.3.5.2). Catalysed by GMP synthase (glutamine-hydrolysing): Dehly_0662.
Step 3: GMP <=> GDP. ATP + GMP <=> ADP + GDP (R00332, EC 2.7.4.8). Catalysed by guanylate kinase: Dehly_0085.
Step 4: GDP <=> GTP. ATP + GDP <=> ADP + GTP (R00330, EC 2.7.4.6). Catalysed by nucleoside-diphosphate kinase: Dehly_1125.

## Pyrimidine ribonucleotide biosynthesis, UMP => UDP/UTP,CDP/CTP (module M00052, complete in this genome)
Step 1: UMP <=> UDP. ATP + UMP <=> ADP + UDP (R00158, EC 2.7.4.22). Catalysed by uridylate kinase: Dehly_1018.
Step 2: UDP <=> UTP. ATP + UDP <=> ADP + UTP (R00156, EC 2.7.4.6). Catalysed by nucleoside-diphosphate kinase: Dehly_1125.
Step 3: UTP <=> CTP. ATP + UTP + Ammonia <=> ADP + Orthophosphate + CTP (R00571, EC 6.3.4.2). Catalysed by CTP synthase: Dehly_1436. Alternatively: ATP + UTP + L-Glutamine + H2O <=> ADP + Orthophosphate + CTP + L-Glutamate (R00573, EC 6.3.4.2). Catalysed by CTP synthase: Dehly_1436.
Step 4: CTP <=> CDP. ATP + CDP <=> ADP + CTP (R00570, EC 2.7.4.6). Catalysed by nucleoside-diphosphate kinase: Dehly_1125.

## Ectoine biosynthesis, aspartate => ectoine (module M00033, complete in this genome)
Step 1: L-Aspartate <=> 4-Phospho-L-aspartate. Reaction R00480 (Dehly_0042), as in step 1 of module M00527.
Step 2: 4-Phospho-L-aspartate <=> L-Aspartate 4-semialdehyde. Reaction R02291 (Dehly_0532), as in step 2 of module M00527.
Step 3: L-Aspartate 4-semialdehyde <=> L-2,4-Diaminobutanoate. L-Glutamate + L-Aspartate 4-semialdehyde <=> 2-Oxoglutarate + L-2,4-Diaminobutanoate (R06977, EC 2.6.1.76). Catalysed by diaminobutyrate-2-oxoglutarate transaminase: Dehly_1307.
Step 4: L-2,4-Diaminobutanoate <=> N(gamma)-Acetyldiaminobutyrate. L-2,4-Diaminobutanoate + Acetyl-CoA <=> N(gamma)-Acetyldiaminobutyrate + CoA (R06978, EC 2.3.1.178). Catalysed by L-2,4-diaminobutyric acid acetyltransferase: Dehly_1306.
Step 5: N(gamma)-Acetyldiaminobutyrate <=> Ectoine. N(gamma)-Acetyldiaminobutyrate <=> H2O + Ectoine (R06979, EC 4.2.1.108). Catalysed by L-ectoine synthase: Dehly_1308.

## NAD biosynthesis, aspartate => quinolinate => NAD (module M00115, complete in this genome)
Step 1: L-Aspartate <=> Iminoaspartate. L-Aspartate + Oxygen <=> Iminoaspartate + Hydrogen peroxide (R00481, EC 1.4.3.16). Catalysed by L-aspartate oxidase: Dehly_1113.
Step 2: Iminoaspartate <=> Quinolinate. Quinolinate + 2 H2O + Orthophosphate <=> Iminoaspartate + Glycerone phosphate (R04292, EC 2.5.1.72). Catalysed by quinolinate synthase: Dehly_0133.
Step 3: Quinolinate <=> Nicotinate D-ribonucleotide. Nicotinate D-ribonucleotide + Diphosphate + CO2 <=> Quinolinate + 5-Phospho-alpha-D-ribose 1-diphosphate (R03348, EC 2.4.2.19). Catalysed by nicotinate-nucleotide pyrophosphorylase (carboxylating): Dehly_1112.
Step 4: Nicotinate D-ribonucleotide <=> Deamino-NAD+. ATP + Nicotinate D-ribonucleotide <=> Diphosphate + Deamino-NAD+ (R03005, EC 2.7.7.18). Catalysed by nicotinate-nucleotide adenylyltransferase: Dehly_1340.
Step 5: Deamino-NAD+ <=> NAD+. ATP + Deamino-NAD+ + L-Glutamine + H2O <=> AMP + Diphosphate + NAD+ + L-Glutamate (R00257, EC 6.3.5.1). Catalysed by NAD+ synthase (glutamine-hydrolysing): Dehly_0763.

## Pentose phosphate pathway, non-oxidative phase, fructose-6P => ribose-5P (module M00007, complete in this genome)
Step 1: D-Fructose 6-phosphate + D-Glyceraldehyde 3-phosphate <=> D-Erythrose 4-phosphate + D-Xylulose 5-phosphate (R01067, EC 2.2.1.1). Catalysed by transketolase: Dehly_0592.
Step 2: D-Erythrose 4-phosphate + D-Fructose 6-phosphate <=> Sedoheptulose 7-phosphate + D-Glyceraldehyde 3-phosphate. Sedoheptulose 7-phosphate + D-Glyceraldehyde 3-phosphate <=> D-Erythrose 4-phosphate + D-Fructose 6-phosphate (R08575, EC 2.2.1.2). Catalysed by transaldolase: Dehly_1437.
Step 3: Sedoheptulose 7-phosphate + D-Glyceraldehyde 3-phosphate <=> D-Ribose 5-phosphate + D-Xylulose 5-phosphate (R01641, EC 2.2.1.1). Catalysed by transketolase: Dehly_0592.
Step 4: D-Xylulose 5-phosphate <=> D-Ribulose 5-phosphate. D-Ribulose 5-phosphate <=> D-Xylulose 5-phosphate (R01529, EC 5.1.3.1). Catalysed by ribulose-phosphate 3-epimerase: Dehly_0590.
Step 5: D-Ribulose 5-phosphate <=> D-Ribose 5-phosphate. D-Ribose 5-phosphate <=> D-Ribulose 5-phosphate (R01056, EC 5.3.1.6). Catalysed by ribose 5-phosphate isomerase B: Dehly_0591, Dehly_0664.

## Coenzyme A biosynthesis, pantothenate => CoA (module M00120, complete in this genome)
Step 1: Pantothenate <=> D-4'-Phosphopantothenate. ATP + Pantothenate <=> ADP + D-4'-Phosphopantothenate (R03018, EC 2.7.1.33). Catalysed by type III pantothenate kinase: Dehly_0250.
Step 2: D-4'-Phosphopantothenate <=> (R)-4'-Phosphopantothenoyl-L-cysteine. CTP + D-4'-Phosphopantothenate + L-Cysteine <=> CMP + Diphosphate + (R)-4'-Phosphopantothenoyl-L-cysteine (R04231, EC 6.3.2.5). Catalysed by phosphopantothenoylcysteine decarboxylase / phosphopantothenate---cysteine ligase: Dehly_0251.
Step 3: (R)-4'-Phosphopantothenoyl-L-cysteine <=> Pantetheine 4'-phosphate. (R)-4'-Phosphopantothenoyl-L-cysteine <=> Pantetheine 4'-phosphate + CO2 (R03269, EC 4.1.1.36). Catalysed by phosphopantothenoylcysteine decarboxylase / phosphopantothenate---cysteine ligase: Dehly_0251.
Step 4: Pantetheine 4'-phosphate <=> Dephospho-CoA. ATP + Pantetheine 4'-phosphate <=> Diphosphate + Dephospho-CoA (R03035, EC 2.7.7.3). Catalysed by pantetheine-phosphate adenylyltransferase: Dehly_1146.
Step 5: Dephospho-CoA <=> CoA. ATP + Dephospho-CoA <=> ADP + CoA (R00130, EC 2.7.1.24). Catalysed by dephospho-CoA kinase: Dehly_0346.

## Adenine ribonucleotide biosynthesis, IMP => ADP,ATP (module M00049, complete in this genome)
Step 1: IMP <=> N6-(1,2-Dicarboxyethyl)-AMP. GTP + IMP + L-Aspartate <=> GDP + Orthophosphate + N6-(1,2-Dicarboxyethyl)-AMP (R01135, EC 6.3.4.4). Catalysed by adenylosuccinate synthase: Dehly_0529.
Step 2: N6-(1,2-Dicarboxyethyl)-AMP <=> AMP. N6-(1,2-Dicarboxyethyl)-AMP <=> Fumarate + AMP (R01083, EC 4.3.2.2). Catalysed by adenylosuccinate lyase: Dehly_0658.
Step 3: AMP <=> ADP. ATP + AMP <=> 2 ADP (R00127, EC 2.7.4.3). Catalysed by adenylate kinase: Dehly_0288, Dehly_1076.
Step 4: ADP <=> ATP. ATP + NDP <=> ADP + Nucleoside triphosphate (R00331, EC 2.7.4.6). Catalysed by nucleoside-diphosphate kinase: Dehly_1125.

## C1-unit interconversion, prokaryotes (module M00140, complete in this genome)
Step 1: Tetrahydrofolate <=> 5,10-Methylenetetrahydrofolate. 5,10-Methylenetetrahydrofolate + Glycine + H2O <=> Tetrahydrofolate + L-Serine (R00945, EC 2.1.2.1). Catalysed by glycine hydroxymethyltransferase: Dehly_1131.
Step 2: 5,10-Methylenetetrahydrofolate <=> 5,10-Methenyltetrahydrofolate. 5,10-Methylenetetrahydrofolate + NADP+ <=> 5,10-Methenyltetrahydrofolate + NADPH (R01220, EC 1.5.1.5). Catalysed by methylenetetrahydrofolate dehydrogenase (NADP+) / methenyltetrahydrofolate cyclohydrolase: Dehly_0815.
Step 3: 5,10-Methenyltetrahydrofolate <=> 10-Formyltetrahydrofolate. 5,10-Methenyltetrahydrofolate + H2O <=> 10-Formyltetrahydrofolate + H+ (R01655, EC 3.5.4.9). Catalysed by methylenetetrahydrofolate dehydrogenase (NADP+) / methenyltetrahydrofolate cyclohydrolase: Dehly_0815.
Step 4: 10-Formyltetrahydrofolate <=> Tetrahydrofolate. Tetrahydrofolate + Formate + ATP <=> ADP + Orthophosphate + 10-Formyltetrahydrofolate (R00943, EC 6.3.4.3). Catalysed by formate--tetrahydrofolate ligase: Dehly_0812.

## Leucine biosynthesis, 2-oxoisovalerate => 2-oxoisocaproate (module M00432, complete in this genome)
Step 1: 3-Methyl-2-oxobutanoic acid + Acetyl-CoA <=> alpha-Isopropylmalate. alpha-Isopropylmalate + CoA <=> Acetyl-CoA + 3-Methyl-2-oxobutanoic acid + H2O (R01213, EC 2.3.3.13). Catalysed by 2-isopropylmalate synthase: Dehly_0669, Dehly_0674.
Step 2: alpha-Isopropylmalate => (2R,3S)-3-Isopropylmalate. alpha-Isopropylmalate <=> 2-Isopropylmaleate + H2O (R03968, EC 4.2.1.33). Catalysed by 3-isopropylmalate/(R)-2-methylmalate dehydratase large subunit: Dehly_0356, Dehly_0671; 3-isopropylmalate/(R)-2-methylmalate dehydratase small subunit: Dehly_0357, Dehly_0672. Then: (2R,3S)-3-Isopropylmalate <=> 2-Isopropylmaleate + H2O (R04001, EC 4.2.1.33). Catalysed by 3-isopropylmalate/(R)-2-methylmalate dehydratase large subunit: Dehly_0356, Dehly_0671; 3-isopropylmalate/(R)-2-methylmalate dehydratase small subunit: Dehly_0357, Dehly_0672.
Step 3: (2R,3S)-3-Isopropylmalate <=> 4-Methyl-2-oxopentanoate. (2R,3S)-3-Isopropylmalate + NAD+ <=> (2S)-2-Isopropyl-3-oxosuccinate + NADH + H+ (R04426, EC 1.1.1.85). Catalysed by 3-isopropylmalate dehydrogenase: Dehly_0673. Then: 4-Methyl-2-oxopentanoate + CO2 <=> (2S)-2-Isopropyl-3-oxosuccinate (R01652). Non-enzymatic.

## Glycogen biosynthesis, glucose-1P => glycogen/starch (module M00854, complete in this genome)
Step 1: D-Glucose 1-phosphate <=> UDP-glucose. UTP + D-Glucose 1-phosphate <=> Diphosphate + UDP-glucose (R00289, EC 2.7.7.9). Catalysed by UTP--glucose-1-phosphate uridylyltransferase: Dehly_1366.
Step 2: UDP-glucose <=> Amylose. Reaction R00292. No gene is listed for this step.
Step 3: From the substrate of step 1: D-Glucose 1-phosphate <=> ADP-glucose. ATP + D-Glucose 1-phosphate <=> Diphosphate + ADP-glucose (R00948, EC 2.7.7.27). Catalysed by glucose-1-phosphate adenylyltransferase: Dehly_0958.
Step 4: ADP-glucose <=> Amylose. ADP-glucose + Amylose <=> ADP + Amylose (R02421, EC 2.4.1.21). Catalysed by starch synthase: Dehly_0957.
Step 5: Amylose <=> Starch (R02110, EC 2.4.1.18). Catalysed by 1,4-alpha-glucan branching enzyme: Dehly_0595.

## Proline biosynthesis, glutamate => proline (module M00015, complete in this genome)
Step 1: L-Glutamate <=> L-Glutamyl 5-phosphate. ATP + L-Glutamate <=> ADP + L-Glutamyl 5-phosphate (R00239, EC 2.7.2.11). Catalysed by glutamate 5-kinase: Dehly_0308.
Step 2: L-Glutamyl 5-phosphate <=> L-Glutamate 5-semialdehyde. L-Glutamate 5-semialdehyde + Orthophosphate + NADP+ <=> L-Glutamyl 5-phosphate + NADPH + H+ (R03313, EC 1.2.1.41). Catalysed by glutamate-5-semialdehyde dehydrogenase: Dehly_0299.
Step 3: L-Glutamate 5-semialdehyde <=> (S)-1-Pyrroline-5-carboxylate. L-Glutamate 5-semialdehyde <=> (S)-1-Pyrroline-5-carboxylate + H2O (R03314). Non-enzymatic.
Step 4: (S)-1-Pyrroline-5-carboxylate <=> L-Proline. L-Proline + NADP+ <=> (S)-1-Pyrroline-5-carboxylate + NADPH + H+ (R01251, EC 1.5.1.2). Catalysed by pyrroline-5-carboxylate reductase: Dehly_1144.

## Arginine biosynthesis, ornithine => arginine (module M00844, complete in this genome)
Step 1: Carbamoyl phosphate + L-Ornithine <=> L-Citrulline. Carbamoyl phosphate + L-Ornithine <=> Orthophosphate + L-Citrulline (R01398, EC 2.1.3.3). Catalysed by ornithine carbamoyltransferase: Dehly_0109.
Step 2: L-Citrulline + L-Aspartate <=> N-(L-Arginino)succinate. ATP + L-Citrulline + L-Aspartate <=> AMP + Diphosphate + N-(L-Arginino)succinate (R01954, EC 6.3.4.5). Catalysed by argininosuccinate synthase: Dehly_0932.
Step 3: N-(L-Arginino)succinate <=> L-Arginine + Fumarate. N-(L-Arginino)succinate <=> Fumarate + L-Arginine (R01086, EC 4.3.2.1). Catalysed by argininosuccinate lyase: Dehly_0933.

## Heme biosynthesis, archaea, siroheme => heme (module M00847, complete in this genome)
Step 1: Siroheme <=> 12,18-Didecarboxysiroheme. Siroheme <=> 12,18-Didecarboxysiroheme + 2 CO2 (R12000, EC 4.1.1.111). Catalysed by siroheme decarboxylase: Dehly_0451.
Step 2: 12,18-Didecarboxysiroheme <=> Fe-coproporphyrin III (R12001). Catalysed by Fe-coproporphyrin III synthase: Dehly_0449.
Step 3: Fe-coproporphyrin III <=> Heme. Fe-coproporphyrin III + 2 S-Adenosyl-L-methionine <=> Heme + 2 CO2 + 2 5'-Deoxyadenosine + 2 L-Methionine (R12002, EC 1.3.98.6). Catalysed by AdoMet-dependent heme synthase: Dehly_0450.

## Cysteine biosynthesis, serine => cysteine (module M00021, complete in this genome)
Step 1: L-Serine <=> O-Acetyl-L-serine. L-Serine + Acetyl-CoA <=> O-Acetyl-L-serine + CoA (R00586, EC 2.3.1.30). Catalysed by serine O-acetyltransferase: Dehly_0131.
Step 2: O-Acetyl-L-serine + Hydrogen sulfide <=> L-Cysteine. O-Acetyl-L-serine + Hydrogen sulfide <=> L-Cysteine + Acetate (R00897, EC 2.5.1.47). Catalysed by cysteine synthase: Dehly_0382.

## Glycolysis (Embden-Meyerhof pathway), glucose => pyruvate (module M00001, partly present)
Step 1: alpha-D-Glucose <=> alpha-D-Glucose 6-phosphate. ATP + alpha-D-Glucose <=> ADP + alpha-D-Glucose 6-phosphate (R01786, EC 2.7.1.2). Catalysed by glucokinase: Dehly_1365.
Step 2: alpha-D-Glucose 6-phosphate <=> D-Fructose 6-phosphate (R13199, EC 5.3.1.9). Catalysed by glucose/mannose-6-phosphate isomerase: Dehly_1064.
Step 3: D-Fructose 6-phosphate <=> D-Fructose 1,6-bisphosphate. ATP + D-Fructose 6-phosphate <=> ADP + D-Fructose 1,6-bisphosphate (R00756, EC 2.7.1.11). Catalysed by 6-phosphofructokinase 1: Dehly_0918.
Step 4: D-Fructose 1,6-bisphosphate <=> Glycerone phosphate + D-Glyceraldehyde 3-phosphate (R01068, EC 4.1.2.13). Catalysed by fructose 1,6-bisphosphate aldolase/phosphatase: Dehly_1005.
Step 5: Glycerone phosphate <=> D-Glyceraldehyde 3-phosphate. D-Glyceraldehyde 3-phosphate <=> Glycerone phosphate (R01015, EC 5.3.1.1). Catalysed by triosephosphate isomerase (TIM): Dehly_0699.
Step 6: D-Glyceraldehyde 3-phosphate <=> 3-Phospho-D-glyceroyl phosphate. D-Glyceraldehyde 3-phosphate + Orthophosphate + NAD+ <=> 3-Phospho-D-glyceroyl phosphate + NADH + H+ (R01061, EC 1.2.1.12, 1.2.1.59). Catalysed by glyceraldehyde 3-phosphate dehydrogenase (phosphorylating): Dehly_0863; glyceraldehyde-3-phosphate dehydrogenase (NAD(P)+) (phosphorylating): Dehly_0804. Alternatively: D-Glyceraldehyde 3-phosphate + Orthophosphate + NADP+ <=> 3-Phospho-D-glyceroyl phosphate + NADPH + H+ (R01063, EC 1.2.1.59). Catalysed by glyceraldehyde-3-phosphate dehydrogenase (NAD(P)+) (phosphorylating): Dehly_0804.
Step 7: 3-Phospho-D-glyceroyl phosphate <=> 3-Phospho-D-glycerate. Reaction R01512. No gene is listed for this step.
Step 8: 3-Phospho-D-glycerate <=> 2-Phospho-D-glycerate. 2-Phospho-D-glycerate <=> 3-Phospho-D-glycerate (R01518, EC 5.4.2.12). Catalysed by 2,3-bisphosphoglycerate-independent phosphoglycerate mutase: Dehly_0045, Dehly_0700.
Step 9: 2-Phospho-D-glycerate <=> Phosphoenolpyruvate. 2-Phospho-D-glycerate <=> Phosphoenolpyruvate + H2O (R00658, EC 4.2.1.11). Catalysed by enolase 1/2/3: Dehly_0861.
Step 10: Phosphoenolpyruvate <=> Pyruvate. ATP + Pyruvate <=> ADP + Phosphoenolpyruvate (R00200, EC 2.7.1.40). Catalysed by pyruvate kinase: Dehly_0947.

## Tetrahydrofolate biosynthesis, GTP => THF (module M00126, partly present)
Step 1: GTP <=> Formamidopyrimidine nucleoside triphosphate. GTP + H2O <=> Formamidopyrimidine nucleoside triphosphate (R00428, EC 3.5.4.16). Catalysed by GTP cyclohydrolase IA: Dehly_0964.
Step 2: Formamidopyrimidine nucleoside triphosphate <=> 2,5-Diaminopyrimidine nucleoside triphosphate. Formamidopyrimidine nucleoside triphosphate + H2O <=> 2,5-Diaminopyrimidine nucleoside triphosphate + Formate (R05046, EC 3.5.4.16). Catalysed by GTP cyclohydrolase IA: Dehly_0964.
Step 3: 2,5-Diaminopyrimidine nucleoside triphosphate <=> 2,5-Diamino-6-(5'-triphosphoryl-3',4'-trihydroxy-2'-oxopentyl)-amino-4-oxopyrimidine (R05048, EC 3.5.4.16). Catalysed by GTP cyclohydrolase IA: Dehly_0964.
Step 4: 2,5-Diamino-6-(5'-triphosphoryl-3',4'-trihydroxy-2'-oxopentyl)-amino-4-oxopyrimidine <=> 7,8-Dihydroneopterin 3'-triphosphate. 7,8-Dihydroneopterin 3'-triphosphate + H2O <=> 2,5-Diamino-6-(5'-triphosphoryl-3',4'-trihydroxy-2'-oxopentyl)-amino-4-oxopyrimidine (R04639, EC 3.5.4.16). Catalysed by GTP cyclohydrolase IA: Dehly_0964.
Step 5: 7,8-Dihydroneopterin 3'-triphosphate <=> Dihydroneopterin phosphate. Reaction R04638. No gene is listed for this step.
Step 6: Dihydroneopterin phosphate <=> 7,8-Dihydroneopterin. Reaction R04621. No gene is listed for this step.
- Alternative to steps 5-6: 7,8-Dihydroneopterin 3'-triphosphate <=> 7,8-Dihydroneopterin. 7,8-Dihydroneopterin 3'-triphosphate + 3 H2O <=> 7,8-Dihydroneopterin + 3 Orthophosphate (R04620, EC 3.1.3.1). Catalysed by alkaline phosphatase: Dehly_1316.
Step 7: 7,8-Dihydroneopterin <=> 6-(Hydroxymethyl)-7,8-dihydropterin. Reaction R03504. No gene is listed for this step.
